Path2Models BMID000000140934: Penicillin and cephalosporin biosynthesis
Organism: Robiginitalea biformata (strain ATCC BAA-864 / HTCC2501 / KCTC 12146)
3 reactions and 7 genes.
The model assigns no subsystems; reactions are grouped by the KEGG pathway of their KEGG reaction, so a group may be only a fragment of its pathway. Arrows are two-way because the pipeline did not curate directions.

1. Penicillin amidohydrolase (MNXR56509_i), EC 3.5.1.11
   H2O + penicillin ⇌ 6-aminopenicillanic acid zwitterion + fatty acid anion  (intracellular)
   Genes: RB2501_05420 or RB2501_14349 or MetaCyc_GH7G_430_MONOMER or MetaCyc_GH7G_1040_MONOMER or MetaCyc_GH7G_2222_MONOMER

2. Penicillin hydrolase (MNXR60099_i), EC 3.5.2.6
   H2O + penicillin ⇌ penicilloic acid  (intracellular)
   Genes: RB2501_14374

3. R04147 (MNXR15573_i), EC 5.1.1.17
   isopenicillin N(1-) ⇌ penicillin N(1-)  (intracellular)
   Genes: MetaCyc_GH7G_1842_MONOMER